Phenylobacterium-zucineum (paromita98/RECONSTRUCTION-OF-GENOME-SCALE-METABOLIC-MODEL): adipate degradation
Organism: Phenylobacterium zucineum
44 reactions and 7 genes.

- ATP + CoA + Succinate <-> ADP + Phosphate + Succinyl-CoA in the cytosol. Succinate:CoA ligase (ADP-forming) (EC 6.2.1.5), encoded by NC_011144_1_146943_148133 and NC_011144_1_148147_149016.
- CoA + 3-Oxoadipyl-CoA -> Acetyl-CoA + Succinyl-CoA in the cytosol. Succinyl-CoA:acetyl-CoA C-acyltransferase (EC 2.3.1.9, 2.3.1.16), encoded by NC_011144_1_3651537_3652730 or NC_011144_1_438649_439815.
- NAD + (S)-3-Hydroxybutyryl-CoA <-> H+ + NADH + Acetoacetyl-CoA in the cytosol. (S)-3-Hydroxybutanoyl-CoA:NAD+ oxidoreductase (EC 1.1.1.35), encoded by NC_011144_1_3649523_3651433.
- H+ + ATP + CoA + Itaconate <-> ADP + Phosphate + Itaconyl-CoA in the cytosol. Itaconate:CoA ligase (ADP-forming) (EC 6.2.1.5), encoded by NC_011144_1_146943_148133 and NC_011144_1_148147_149016.
- 3-Hydroxypropanoyl-CoA <-> H2O + Acrylyl-CoA in the cytosol. 3-Hydroxypropionyl-CoA hydro-lyase (EC 4.2.1.17), encoded by NC_011144_1_3649514_3651364.
- 3-Hydroxyisovaleryl-CoA <-> H+ + H2O + Dimethylacryloyl-CoA in the cytosol. 3-Hydroxyisopentyl-CoA hydro-lyase (EC 4.2.1.17), encoded by NC_011144_1_3649514_3651364.
- (S)-3-Hydroxydodecanoyl-CoA <-> H2O + (2E)-Dodecenoyl-CoA in the cytosol. (S)-3-Hydroxydodecanoyl-CoA hydro-lyase (EC 4.2.1.17), encoded by NC_011144_1_3649514_3651364.
- 2-methyl-3-hydroxy-butyryl-CoA <-> H2O + Tiglyl-CoA in the cytosol. (2S,3S)-3-Hydroxy-2-methylbutanoyl-CoA hydro-liase (EC 4.2.1.17), encoded by NC_011144_1_3649514_3651364.
- H+ + H2O + Tiglyl-CoA <-> 3-Hydroxy-2-methyl-butyryl-CoA in the cytosol. Enoyl-CoA-hydratase-1 (EC 4.2.1.17), encoded by NC_011144_1_3649514_3651364.
- H2O + Methacrylyl-CoA <-> (S)-3-Hydroxyisobutyryl-CoA in the cytosol. (S)-3-Hydroxyisobutyryl-CoA hydro-lyase (EC 4.2.1.17), encoded by NC_011144_1_3649514_3651364.
- NAD + (S)-3-Hydroxyhexadecanoyl-CoA <-> H+ + NADH + 3-Oxopalmitoyl-CoA in the cytosol. (S)-3-Hydroxyhexadecanoyl-CoA:NAD+ oxidoreductase (EC 1.1.1.35), encoded by NC_011144_1_3649523_3651433.
- (S)-3-Hydroxyhexadecanoyl-CoA <-> H2O + (2E)-Hexadecenoyl-CoA in the cytosol. (S)-3-Hydroxyhexadecanoyl-CoA hydro-lyase (EC 4.2.1.17), encoded by NC_011144_1_3649514_3651364.
- NAD + (S)-3-Hydroxydodecanoyl-CoA <-> H+ + NADH + 3-Oxododecanoyl-CoA in the cytosol. (S)-3-Hydroxydodecanoyl-CoA:NAD+ oxidoreductase (EC 1.1.1.35), encoded by NC_011144_1_3649523_3651433.
- NAD + (S)-Hydroxydecanoyl-CoA <-> H+ + NADH + 3-Oxodecanoyl-CoA in the cytosol. (S)-Hydroxydecanoyl-CoA:NAD+ oxidoreductase (EC 1.1.1.35), encoded by NC_011144_1_3649523_3651433.
- (S)-Hydroxydecanoyl-CoA <-> H2O + (2E)-Decenoyl-CoA in the cytosol. (S)-Hydroxydecanoyl-CoA hydro-lyase (EC 4.2.1.17), encoded by NC_011144_1_3649514_3651364.
- NAD + (S)-Hydroxyoctanoyl-CoA <-> H+ + NADH + 3-Oxooctanoyl-CoA in the cytosol. (S)-Hydroxyoctanoyl-CoA:NAD+ oxidoreductase (EC 1.1.1.35), encoded by NC_011144_1_3649523_3651433.
- (S)-Hydroxyoctanoyl-CoA <-> H2O + (2E)-Octenoyl-CoA in the cytosol. (S)-Hydroxyoctanoyl-CoA hydro-lyase (EC 4.2.1.17), encoded by NC_011144_1_3649514_3651364.
- NAD + (S)-Hydroxyhexanoyl-CoA <-> H+ + NADH + 3-Oxohexanoyl-CoA in the cytosol. (S)-Hydroxyhexanoyl-CoA:NAD+ oxidoreductase (EC 1.1.1.35), encoded by NC_011144_1_3649523_3651433.
- (S)-Hydroxyhexanoyl-CoA <-> H2O + (2E)-Hexenoyl-CoA in the cytosol. (S)-Hydroxyhexanoyl-CoA hydro-lyase (EC 4.2.1.17), encoded by NC_011144_1_3649514_3651364.
- NAD + 3alpha,7alpha,24-Trihydroxy-5beta-cholestanoyl-CoA <-> H+ + NADH + 3alpha,7alpha-Dihydroxy-5beta-24-oxocholestanoyl-CoA in the cytosol. 3alpha,7alpha,24-trihydroxy-5beta-cholestanoyl-CoA:NAD+ oxidoreductase (EC 1.1.1.35), encoded by NC_011144_1_3649523_3651433.
- NAD + 3alpha,7alpha,12alpha,24-Tetrahydroxy-5beta-cholestanoyl-CoA <-> H+ + NADH + 3alpha,7alpha,12alpha-Trihydroxy-5beta-24-oxocholestanoyl-CoA in the cytosol. 3alpha,7alpha,12alpha,24-tetrahydroxy-5beta-cholestanoyl-CoA:NAD+ oxidoreductase (EC 1.1.1.35), encoded by NC_011144_1_3649523_3651433.
- NAD + (24R,25R)-3alpha,7alpha,12alpha,24-Tetrahydroxy-5beta-cholestan-26- oyl-CoA <-> H+ + NADH + 3alpha,7alpha,12alpha-Trihydroxy-5beta-24-oxocholestanoyl-CoA in the cytosol. 3alpha,7alpha,12alpha,24-tetrahydroxy-5beta-cholestanoyl-CoA:NAD+ oxidoreductase (EC 1.1.1.35), encoded by NC_011144_1_3649523_3651433.
- NAD + (Hydroxymethylphenyl)succinyl-CoA <-> H+ + NADH + Benzoylsuccinyl-CoA in the cytosol. (3S)-3-Hydroxyacyl-CoA:NAD+ oxidoreductase (EC 1.1.1.35), encoded by NC_011144_1_3649523_3651433.
- H2O + cis-2-Methyl-5-isopropylhexa-2,5-dienoyl-CoA <-> 3-Hydroxy-2,6-dimethyl-5-methylene-heptanoyl-CoA in the cytosol. cis-2-Methyl-5-isopropylhexa-2,5-dienoyl-CoA hydro-lyase (EC 4.2.1.17), encoded by NC_011144_1_3649514_3651364.
- H2O + trans-2-Methyl-5-isopropylhexa-2,5-dienoyl-CoA <-> 3-Hydroxy-2,6-dimethyl-5-methylene-heptanoyl-CoA in the cytosol. trans-2-Methyl-5-isopropylhexa-2,5-dienoyl-CoA hydro-lyase (EC 4.2.1.17), encoded by NC_011144_1_3649514_3651364.
- H+ + NADH + 3-Oxoadipyl-CoA -> NAD + (3S)-3-Hydroxyadipyl-CoA in the cytosol. (S)-3-hydroxyacyl-CoA:NAD+ oxidoreductase (EC 1.1.1.35), encoded by NC_011144_1_3649523_3651433.
- H2O + 5-Carboxy-2-pentenoyl-CoA <-> H+ + (3S)-3-Hydroxyadipyl-CoA in the cytosol. (3S)-3-hydroxyacyl-CoA hydro-lyase (EC 4.2.1.17), encoded by NC_011144_1_3649514_3651364.
- NAD + (S)-3-Hydroxyacyl-CoA <-> H+ + NADH + 3-Oxoacyl-CoA in the cytosol. (3S)-3-Hydroxyacyl-CoA:NAD+ oxidoreductase (EC 1.1.1.35), encoded by NC_011144_1_3649523_3651433.
- (S)-3-Hydroxyacyl-CoA <-> H2O + trans-2-Enoyl-CoA in the cytosol. (3S)-3-Hydroxyacyl-CoA hydro-lyase (EC 4.2.1.17), encoded by NC_011144_1_3649514_3651364.
- (R)-3-Hydroxyacyl-CoA <-> H2O + cis-2,3-Dehydroacyl-CoA in the cytosol. (3R)-3-Hydroxyacyl-CoA hydro-lyase (EC 4.2.1.17), encoded by NC_011144_1_3649514_3651364.
- H+ + NADH + 3-Oxotetradecanoyl-CoA -> NAD + (S)-3-Hydroxytetradecanoyl-CoA in the cytosol. (S)-3-Hydroxytetradecanoyl-CoA:NAD+ oxidoreductase (EC 1.1.1.35), encoded by NC_011144_1_3649523_3651433.
- (S)-3-Hydroxytetradecanoyl-CoA <-> H2O + (2E)-Tetradecenoyl-CoA in the cytosol. (S)-3-Hydroxytetradecanoyl-CoA hydro-lyase (EC 4.2.1.17), encoded by NC_011144_1_3649514_3651364.
- 3-Hydroxy-OPC8-CoA <-> H2O + trans-2-Enoyl-OPC8-CoA in the cytosol. rxn07679 (EC 4.2.1.17), encoded by NC_011144_1_3649514_3651364.
- NAD + 3-Hydroxy-OPC8-CoA <-> H+ + NADH + 3-Oxo-OPC8-CoA in the cytosol. rxn07680 (EC 1.1.1.35), encoded by NC_011144_1_3649523_3651433.
- 3-Hydroxy-OPC6-CoA <-> H2O + trans-2-Enoyl-OPC6-CoA in the cytosol. rxn07683 (EC 4.2.1.17), encoded by NC_011144_1_3649514_3651364.
- NAD + 3-Hydroxy-OPC6-CoA <-> H+ + NADH + 3-Oxo-OPC6-CoA in the cytosol. rxn07684 (EC 1.1.1.35), encoded by NC_011144_1_3649523_3651433.
- 3-Hydroxy-OPC4-CoA <-> H2O + trans-2-Enoyl-OPC4-CoA in the cytosol. rxn07687 (EC 4.2.1.17), encoded by NC_011144_1_3649514_3651364.
- NAD + 3-Hydroxy-OPC4-CoA <-> H+ + NADH + 3-Oxo-OPC4-CoA in the cytosol. rxn07688 (EC 1.1.1.35), encoded by NC_011144_1_3649523_3651433.
- H2O + (2E)-5-Methylhexa-2,4-dienoyl-CoA <-> 3-Hydroxy-5-methylhex-4-enoyl-CoA in the cytosol. 3-hydroxy-5-methylhex-4-enoyl-CoA hydro-lyase (EC 4.2.1.17), encoded by NC_011144_1_3649514_3651364.
- NAD + 3-Hydroxy-5-methylhex-4-enoyl-CoA <-> H+ + NADH + 5-Methyl-3-oxo-4-hexenoyl-CoA in the cytosol. 3-hydroxy-5-methylhex-4-enoyl-CoA:NAD+ oxidoreductase (EC 1.1.1.35), encoded by NC_011144_1_3649523_3651433.
- (S)-3-Hydroxyoctadecanoyl-CoA <-> H2O + (2E)-Octadecenoyl-CoA in the cytosol. 3-hydroxyacyl-CoA dehydratase (3-hydroxyoctadecanoyl-CoA) (EC 4.2.1.17), encoded by NC_011144_1_3649514_3651364.
- NAD + (S)-3-Hydroxyoctadecanoyl-CoA -> H+ + NADH + 3-Oxostearoyl-CoA in the cytosol. 3-hydroxyacyl-CoA dehydrogenase (3-oxooctadecanoyl-CoA) (EC 1.1.1.35), encoded by NC_011144_1_3649523_3651433.
- H+ + H2O + Methacrylyl-CoA <-> 3-Hydroxyisobutyryl-CoA in the cytosol. Enoyl-CoA hydratase (EC 4.2.1.17), encoded by NC_011144_1_3649514_3651364.
- NAD + (2R)-3-hydroxy-2-methylpropanoate <-> H+ + NADH + (2S)-2-methyl-3-oxopropanoate in the cytosol. 3-Hydroxy-2-methylpropanoate:NAD+ oxidoreductase (EC 1.1.1.35), encoded by NC_011144_1_3649523_3651433 or NC_011144_1_1883576_1882701.